One subsystem of reference_database_600 (csiro/PLUM), a genome-scale metabolic model of Pseudomonas aeruginosa PAO1: 4 reactions.
The model file names no subsystems; reactions are grouped by the subsystem or pathway that their identifiers have in BiGG, VMH, KEGG or MetaCyc, so a group may be only a fragment of its pathway.

reaction | equation | compartment | EC | gene rule | PMID
PI4P3K 18 1 20 4 | Pail4p hs 18 1 20 4 + ATP -> Pail34p hs 18 1 20 4 + ADP + H+ | cytosol | - | - | -
CDS 18 0 18 0 | Pa hs 18 0 18 0 + CTP + H+ -> Cdpdag hs 18 0 18 0 + Diphosphate | cytosol | - | - | -
PI34P5K 18 2 18 2 | Pail34p hs 18 2 18 2 + ATP -> Pail345p hs 18 2 18 2 + ADP + H+ | cytosol | - | - | -
PI4P3K 16 0 18 0 | Pail4p hs 16 0 18 0 + ATP -> Pail34p hs 16 0 18 0 + ADP + H+ | cytosol | - | - | -

Subsystem: Expanded Glycerophospholipid metabolism